One subsystem of Lactobacillus rhamnosus strain Lrh47 (Tjmoutinho/Lactobacillus), a genome-scale metabolic model of Lacticaseibacillus rhamnosus: 8 reactions and 10 genes.
The model file names no subsystems; reactions are grouped by the subsystem or pathway that their identifiers have in BiGG, VMH, KEGG or MetaCyc, so a group may be only a fragment of its pathway.

1. (R)-Glycerate:NAD+ oxidoreductase, EC 1.1.1.60
   NAD + Glycerate <-> NADH + H+ + Tartronate semialdehyde  (cytosol)
   Genes: 47715_._280_._peg_._808 or 47715_._280_._peg_._808

2. (R)-Glycerate:NADP+ oxidoreductase, EC 1.1.1.60
   NADP + Glycerate <-> NADPH + H+ + Tartronate semialdehyde  (cytosol)
   Genes: 47715_._280_._peg_._808 or 47715_._280_._peg_._808

3. glycine synthase, EC 1.4.4.2, 1.8.1.4, 2.1.2.10
   NAD + Glycine + Tetrahydrofolate <-> NADH + CO2 + NH3 + 5-10-Methylenetetrahydrofolate  (cytosol)
   Genes: 47715_._280_._peg_._1890

4. 4-hydroxy-2-oxoglutarate glyoxylate-lyase (pyruvate-forming), EC 4.1.3.16, 4.1.3.42
   4-Hydroxy-2-oxoglutarate <-> Pyruvate + Glyoxalate  (cytosol)
   Genes: ((47715_._280_._peg_._2940 or 47715_._280_._peg_._2941 or 47715_._280_._peg_._570 or 47715_._280_._peg_._578) and (47715_._280_._peg_._2941 or 47715_._280_._peg_._570)) or (47715_._280_._peg_._2941 or 47715_._280_._peg_._570)

5. Glycolate:NADP+ oxidoreductase, EC 1.1.1.26, 1.1.1.79
   NADP + Glycolate <-> NADPH + Glyoxalate + H+  (cytosol)
   Genes: 47715_._280_._peg_._752 and 47715_._280_._peg_._752

6. Glycolate:NAD+ oxidoreductase, EC 1.1.1.26, 1.1.1.29, 1.1.99.14
   NAD + Glycolate <-> NADH + Glyoxalate + H+  (cytosol)
   Genes: (47715_._280_._peg_._752 and 47715_._280_._peg_._752) or 47715_._280_._peg_._752

7. 2-Phosphoglycolate phosphohydrolase, EC 3.1.3.18
   H2O + 2-Phosphoglycolate -> Phosphate + Glycolate  (cytosol)
   Genes: 47715_._280_._peg_._2734

8. hydroxypyruvate carboxy-lyase (glycolaldehyde-forming), EC 4.1.1.40
   H+ + Hydroxypyruvate <-> CO2 + Glycolaldehyde  (cytosol)
   Genes: 47715_._280_._peg_._190 or 47715_._280_._peg_._191

Genes: 47715_._280_._peg_._808, 47715_._280_._peg_._752, 47715_._280_._peg_._1890, 47715_._280_._peg_._2940, 47715_._280_._peg_._2941, 47715_._280_._peg_._570, 47715_._280_._peg_._578, 47715_._280_._peg_._2734, 47715_._280_._peg_._190, 47715_._280_._peg_._191

Subsystem: Glyoxylate and dicarboxylate metabolism